A KEGG organism pathway
Organism: Temperatibacter marinus (Prokaryotes > Bacteria > Alphaproteobacteria > Temperatibacter)
Genes are placed on KEGG's reference pathway by orthology. The organism may not use every step.

Reactions:
- trans-Cinnamate => cis-3-(3-Carboxyethenyl)-3,5-cyclohexadiene-1,2-diol. trans-Cinnamate + Oxygen + NADH + H+ <=> cis-3-(3-Carboxyethenyl)-3,5-cyclohexadiene-1,2-diol + NAD+ (R06783, EC 1.14.12.19). Catalysed by 3-phenylpropionate/trans-cinnamate dioxygenase ferredoxin reductase component: QGN29_00055.
- trans-3-Hydroxycinnamate => trans-2,3-Dihydroxycinnamate. trans-3-Hydroxycinnamate + Oxygen + NADH + H+ <=> trans-2,3-Dihydroxycinnamate + H2O + NAD+ (R06787, EC 1.14.13.127). Catalysed by 3-(3-hydroxy-phenyl)propionate hydroxylase: QGN29_04295.
- 5-Carboxymethyl-2-hydroxymuconate <=> 5-Carboxy-2-oxohept-3-enedioate (R04379, EC 5.3.3.10). Catalysed by 5-carboxymethyl-2-hydroxymuconate isomerase: QGN29_13220.
- Phenol => 4-Hydroxybenzoate. 4-Hydroxybenzoate <=> Phenol + CO2 (R01238, EC 4.1.1.61). Catalysed by flavin prenyltransferase: QGN29_00050.
- epsilon-Caprolactone => 6-Hydroxyhexanoic acid. epsilon-Caprolactone + H2O <=> 6-Hydroxyhexanoic acid (R03751, EC 3.1.1.17). Catalysed by gluconolactonase: QGN29_14245.
- 3-(3-Hydroxyphenyl)propanoic acid => 3-(2,3-Dihydroxyphenyl)propanoate. 3-(3-Hydroxyphenyl)propanoic acid + Oxygen + NADH + H+ <=> 3-(2,3-Dihydroxyphenyl)propanoate + H2O + NAD+ (R06786, EC 1.14.13.127). Catalysed by 3-(3-hydroxy-phenyl)propionate hydroxylase: QGN29_04295.
- Phenylpropanoate => cis-3-(Carboxy-ethyl)-3,5-cyclo-hexadiene-1,2-diol. Phenylpropanoate + Oxygen + NADH + H+ <=> cis-3-(Carboxy-ethyl)-3,5-cyclo-hexadiene-1,2-diol + NAD+ (R06782, EC 1.14.12.19). Catalysed by 3-phenylpropionate/trans-cinnamate dioxygenase ferredoxin reductase component: QGN29_00055.
- 1-Hydroxymethylnaphthalene => 1-Naphthaldehyde. 1-Hydroxymethylnaphthalene + NAD+ <=> 1-Naphthaldehyde + NADH + H+ (R06917, EC 1.1.1.1). Catalysed by S-(hydroxymethyl)glutathione dehydrogenase / alcohol dehydrogenase: QGN29_06315.
- (2-Naphthyl)methanol => 2-Naphthaldehyde. (2-Naphthyl)methanol + NAD+ <=> 2-Naphthaldehyde + NADH + H+ (R06927, EC 1.1.1.1). Catalysed by S-(hydroxymethyl)glutathione dehydrogenase / alcohol dehydrogenase: QGN29_06315.

This pathway is Degradation of aromatic compounds - Temperatibacter marinus.
KEGG pathway tmk01220
Class: Pathway map

Microorganisms are known to be capable of degrading diverse chemical substances including man-made chemicals in the environment that are mostly aromatic compounds. This diagram illustrates combination patterns of reaction modules for biodegradation of aromatic compounds, consisting of three main types of ring dihydroxylation modules, followed by meta- or ortho-cleavage modules, together with an optional preprocessing module for converting methyl group to carboxyl group on the aromatic ring.
